AGORA2 Pseudomonas aeruginosa NCMG1179: Nucleotide interconversion
Organism: Pseudomonas aeruginosa NCMG1179
75 reactions and 59 genes.
Reactions are grouped by the subsystem they have in other AGORA2 strains.

reaction | equation | compartment | EC | gene rule | PMID
ADK1: Adenylate Kinase | AMP + ATP <=> 2 ADP | cytoplasm | 2.7.4.3 | 1078464.3.604_17.peg | -
ADK3: Adentylate Kinase (GTP) | AMP + GTP <=> ADP + GDP | cytoplasm | 2.7.4.10, 2.7.4.4 | 1078464.3.604_17.peg | -
ADNCYC: Adenylate Cyclase | ATP => 3,5-cyclic AMP(1-) + Diphosphate | cytoplasm | 4.6.1.1 | NCGM1179_RS26160 or NCGM1179_RS26475 or WP_003115517.1 or WP_003146599.1 or NCGM1179_RS19415 or WP_033893110.1 or NCGM1179_RS03095 or WP_003146599.1 or NCGM1179_RS26160 or NCGM1179_RS26475 or WP_003115517.1 or NCGM1179_RS03095 or WP_033893110.1 or NCGM1179_RS19415 | -
PDE1: 3, 5-Cyclic-Nucleotide Phosphodiesterase | 3,5-cyclic AMP(1-) + H2O => AMP + H+ | cytoplasm | 3.1.4.17, 3.1.4.53 | NCGM1179_RS27735 | -
ADPRDP: ADPribose Diphosphatase | ADPribose + H2O => AMP + 2 H+ + alpha-D-Ribose 5-phosphate | cytoplasm | 3.6.1.13 | NCGM1179_RS27725 or NCGM1179_RS16685 | -
ADSS: Adenylosuccinate Synthase | L-aspartate + GTP + IMP => N6-(1,2-Dicarboxyethyl)-AMP + GDP + 2 H+ + phosphate | cytoplasm | 6.3.4.4 | 1078464.3.5470.peg | -
AMPN: AMP nucleosidase | AMP + H2O => Adenine + alpha-D-Ribose 5-phosphate | cytoplasm | 3.2.2.4 | WP_003093138.1 or NCGM1179_RS01840 | -
PUNP1: Purine-Nucleoside Phosphorylase (Adenosine) | Adenosine + phosphate <=> Adenine + alpha-D-Ribose 1-phosphate | cytoplasm | 2.4.2.1 | NCGM1179_RS22870 | -
PUNP7: Purine-Nucleoside Phosphorylase (Xanthosine) | phosphate + xanthosine <=> alpha-D-Ribose 1-phosphate + Xanthine | cytoplasm | 2.4.2.-, 2.4.2.1 | NCGM1179_RS22870 | -
AP4AH: Ap4A hydrolase | P(1),P(4)-bis(5-adenosyl) tetraphosphate(4-) + H2O => 2 ADP + 2 H+ | cytoplasm | 3.6.1.41 | NCGM1179_RS21425 | -
BPNT: 3, 5-Bisphosphate Nucleotidase | H2O + adenosine 3,5-bismonophosphate(4-) => AMP + phosphate | cytoplasm | 3.1.3.7, 3.1.3.97 | NCGM1179_RS26650 | -
CNNH: 3,5-Cyclic-nucleotide 5-nucleotidohydrolase | 3,5-Cyclic nucleotide + H2O <=> Nucleoside 5-phosphate | cytoplasm | - | NCGM1179_RS27735 | -
CYTK1: Cytidylate Kinase (CMP) | ATP + CMP <=> ADP + CDP | cytoplasm | 2.7.4.14, 2.7.4.25 | WP_003091443.1 or NCGM1179_RS19155 | -
ADK5: adenylate kinase (CTP) | AMP + CTP <=> ADP + CDP | cytoplasm | - | 1078464.3.604_17.peg | -
NDPK3: Nucleoside-Diphosphate Kinase (ATP:CDP) | ATP + CDP <=> ADP + CTP | cytoplasm | 2.7.4.6 | NCGM1179_RS02705 or WP_003092811.1 | -
DCTPD2: dCTP deaminase | CTP + H2O + H+ => Ammonium + UTP | cytoplasm | 3.5.4.13 | WP_003092017.1 or NCGM1179_RS04560 | -
CTPS1: CTP Synthase (NH3) | ATP + Ammonium + UTP => ADP + CTP + 2 H+ + phosphate | cytoplasm | 6.3.4.2 | NCGM1179_RS03855 or NCGM1179_RS04435 or WP_003092065.1 | -
RNTR3: ribonucleoside-triphosphate reductase (CTP) | CTP + Reduced thioredoxin => dCTP + H2O + Oxidized thioredoxin | cytoplasm | 1.17.4.2 | NCGM1179_RS12050 | -
ADK8: adenylate kinase (dCTP) | AMP + dCTP <=> ADP + dCDP | cytoplasm | - | 1078464.3.604_17.peg | -
CYTK2: Cytidylate Kinase (dCMP) | ATP + dCMP <=> ADP + dCDP | cytoplasm | 2.7.4.13, 2.7.4.14, 2.7.4.25 | NCGM1179_RS19155 or WP_003091443.1 | -
NDPK7: Nucleoside-Diphosphate Kinase (ATP:dCDP) | ATP + dCDP <=> ADP + dCTP | cytoplasm | 2.7.4.6 | NCGM1179_RS02705 or WP_003092811.1 | -
DCTPD: dCTP deaminase | dCTP + H2O + H+ => dUTP + Ammonium | cytoplasm | 3.5.4.13 | NCGM1179_RS04560 or WP_003092017.1 | -
ADK11: adenylate kinase (dUTP) | AMP + dUTP <=> ADP + dUDP | cytoplasm | - | 1078464.3.604_17.peg | -
NDPK6: Nucleoside-Diphosphate Kinase (ATP:dUDP) | ATP + dUDP <=> ADP + dUTP | cytoplasm | 2.7.4.6 | NCGM1179_RS02705 or WP_003092811.1 | -
URIDK3: ATP:dUMP Phosphotransferase | ATP + dUMP <=> ADP + dUDP | cytoplasm | 3.2.1.18 | WP_003158620.1 or NCGM1179_RS20275 or NCGM1179_RS25840 or WP_003098317.1 | -
NDPK2: Nucleoside-Diphosphate Kinase (ATP:UDP) | ATP + UDP <=> ADP + UTP | cytoplasm | 2.7.4.6 | 1078464.3.474_16.peg | -
RNTR4: ribonucleoside-triphosphate reductase (UTP) | Reduced thioredoxin + UTP => dUTP + H2O + Oxidized thioredoxin | cytoplasm | 1.17.4.2 | NCGM1179_RS12050 | -
UTPATPT: Uridine triphosphate:AMP phosphotransferase | AMP + UTP <=> ADP + UDP | cytoplasm | 2.7.4.10 | 1078464.3.604_17.peg | -
RNDR3: Ribonucleoside-Diphosphate Reductase (CDP) | CDP + Reduced thioredoxin => dCDP + H2O + Oxidized thioredoxin | cytoplasm | 1.17.4.1 | NCGM1179_RS08095 or NCGM1179_RS08100 | -
DGK1: Deoxyguanylate Kinase (dGMP:ATP) | ATP + dGMP <=> ADP + dGDP | cytoplasm | 2.7.4.12, 2.7.4.13, 2.7.4.8 | NCGM1179_RS20275 or WP_003098317.1 or NCGM1179_RS25840 or WP_003098317.1 or NCGM1179_RS25840 or NCGM1179_RS20275 | -
ADK9: adenylate kinase (dGTP) | AMP + dGTP <=> ADP + dGDP | cytoplasm | - | 1078464.3.604_17.peg | -
NDPK5: Nucleoside-Diphosphate Kinase (ATP:dGDP) | ATP + dGDP <=> ADP + dGTP | cytoplasm | 2.7.4.6 | NCGM1179_RS02705 or WP_003092811.1 | -
NTPTP1: Nucleoside triphosphate tripolyhydrolase | dGTP + H2O => Deoxyguanosine + triphosphate(5-) | cytoplasm | 3.1.5.1 | WP_003091265.1 | -
ADK2: adenylate kinase (Inorganic triphosphate) | AMP + triphosphate(5-) <=> ADP + Diphosphate | cytoplasm | 2.7.4.3 | WP_003092485.1 or NCGM1179_RS03340 | -
DURIPP: Deoxyuridine Phosphorylase | Deoxyuridine + phosphate <=> 2-Deoxy-D-ribose 1-phosphate + uracil | cytoplasm | 2.4.2.1, 2.4.2.2, 2.4.2.3, 2.4.2.4 | NCGM1179_RS22870 | -
GTPH: GTP 8,9-hydrolase (phosphate-forming) | GTP + 3 H2O <=> 2-Amino-5-formylamino-6-(5-phosphoribosylamino)pyrimidin-4(3H)-one + H+ + 2 phosphate | cytoplasm | - | WP_003161034.1 | -
IMPD: IMP Dehydrogenase | H2O + IMP + NAD+ => H+ + NADH + Xanthosine 5-phosphate | cytoplasm | 1.1.1.205 | 1078464.3.514_19.peg | -
GMPS2: GMP Synthase | ATP + L-glutamine + H2O + Xanthosine 5-phosphate => AMP + L-glutamate + GMP + 2 H+ + Diphosphate | cytoplasm | 6.3.5.2 | 1078464.3.513_17.peg | -
GK1: Guanylate Kinase (GMP:ATP) | ATP + GMP <=> ADP + GDP | cytoplasm | 2.7.4.8 | NCGM1179_RS20275 or NCGM1179_RS25840 or WP_003098317.1 or NCGM1179_RS20275 or NCGM1179_RS25840 or WP_003098317.1 | -
GK2: guanylate kinase (GMPdATP) | dATP + GMP <=> dADP + GDP | cytoplasm | 2.7.4.8 | NCGM1179_RS25840 or WP_003098317.1 or NCGM1179_RS20275 | -
ADK7: adenylate kinase (dATP) | AMP + dATP <=> ADP + dADP | cytoplasm | - | 1078464.3.604_17.peg | -
NDPK8: Nucleoside-Diphosphate Kinase (ATP:dADP) | ATP + dADP <=> ADP + dATP | cytoplasm | 2.7.4.6 | NCGM1179_RS02705 or WP_003092811.1 | -
r0345: ATP:AMP Phosphotransferase Ec:2.7.4.11 | ATP + dAMP(2-) <=> ADP + dADP | cytoplasm | 2.7.4.11 | WP_003092485.1 or NCGM1179_RS03340 | -
NTD9: 5-Nucleotidase (GMP) | GMP + H2O => Guanosine + phosphate | cytoplasm | 3.1.3.5 | WP_003106611.1 | -
GNNUC: Guanosine ribohydrolase | Guanosine + H2O => Guanine + D-ribose | cytoplasm | 3.2.2.1 | NCGM1179_RS23875 | -
r1384: Guanosine Aminohydrolase | Guanosine + H2O + H+ <=> Ammonium + xanthosine | cytoplasm | 3.5.4.15 | NCGM1179_RS27225 or WP_003095888.1 | -
XTSNH: Xanthosine hydrolase | H2O + xanthosine => D-ribose + Xanthine | cytoplasm | 3.2.2.8 | NCGM1179_RS23875 | -
NTD10: 5-Nucleotidase (XMP) | H2O + Xanthosine 5-phosphate => phosphate + xanthosine | cytoplasm | 3.1.3.5 | WP_003106611.1 | -
INSH: Inosine hydrolase | H2O + Inosine => Hypoxanthine + D-ribose | cytoplasm | 3.2.2.8 | NCGM1179_RS23875 | -
HXAND: hypoxanthine dehydrogenase | H2O + Hypoxanthine + NAD+ => H+ + NADH + Xanthine | cytoplasm | 1.17.1.4 | NCGM1179_RS09920 or NCGM1179_RS09925 or NCGM1179_RS09925 | -
NDPK1: Nucleoside-Diphosphate Kinase (ATP:GDP) | ATP + GDP <=> ADP + GTP | cytoplasm | 2.7.4.6 | NCGM1179_RS02705 or WP_003092811.1 | -
NDPK10: Nucleoside-Diphosphate Kinase (ATP:DIDP) | ATP + dIDP <=> ADP + dITP(4-) | cytoplasm | 2.7.4.6 | WP_003092811.1 | -
NPPH: ATP:nucleoside-phosphate phosphotransferase | ATP + Nucleoside phosphate <=> ADP + Nucleoside diphosphate | cytoplasm | - | NCGM1179_RS25840 or WP_003098317.1 or NCGM1179_RS20275 | -
NTD6: 5-Nucleotidase (dAMP) | dAMP(2-) + H2O => 2-deoxyadenosine + phosphate | cytoplasm | 3.1.3.5, 3.1.3.89 | WP_003106611.1 | -
DADA: Deoxyadenosine Deaminase | 2-deoxyadenosine + H2O + H+ => Deoxyinosine + Ammonium | cytoplasm | 3.5.4.4 | NCGM1179_RS23850 or WP_003112641.1 | -
NTD7: 5-Nucleotidase (AMP) | AMP + H2O => Adenosine + phosphate | cytoplasm | 3.1.3.5 | WP_003106611.1 | -
ADNK1: Adenosine Kinase | Adenosine + ATP => ADP + AMP + H+ | cytoplasm | 2.7.1.20, 2.7.1.74 | NCGM1179_RS30115 or WP_003112838.1 | -
NTD8: 5-Nucleotidase (dGMP) | dGMP + H2O => Deoxyguanosine + phosphate | cytoplasm | 3.1.3.5, 3.1.3.89 | WP_003106611.1 | -
PDE4: 3, 5-Cyclic-Nucleotide Phosphodiesterase | 3,5-cyclic GMP(1-) + H2O => GMP + H+ | cytoplasm | 3.1.4.17, 3.1.4.35 | NCGM1179_RS27735 | -
PPGPPDP: guanosine-3,5-bis(diphosphate) 3-diphosphatase | H2O + Guanosine 3,5-bis(diphosphate) => GDP + Diphosphate | cytoplasm | 3.1.7.2 | NCGM1179_RS25830 or WP_003096603.1 or NCGM1179_RS06235 | -
PURDNPT: ATP:pseudouridine 5-phosphotransferase | ATP + Pseudouridine <=> ADP + H+ + Pseudouridine 5-phosphate | cytoplasm | - | NCGM1179_RS11750 | -
RNDR1: Ribonucleoside-Diphosphate Reductase (ADP) | ADP + Reduced thioredoxin => dADP + H2O + Oxidized thioredoxin | cytoplasm | 1.17.4.1 | NCGM1179_RS08095 or NCGM1179_RS08100 | -
RNDR2: Ribonucleoside-Diphosphate Reductase (GDP) | GDP + Reduced thioredoxin => dGDP + H2O + Oxidized thioredoxin | cytoplasm | 1.17.4.1 | NCGM1179_RS08095 or NCGM1179_RS08100 | -
RNDR4: Ribonucleoside-Diphosphate Reductase (UDP) | Reduced thioredoxin + UDP => dUDP + H2O + Oxidized thioredoxin | cytoplasm | 1.17.4.1 | NCGM1179_RS08095 or NCGM1179_RS08100 | -
RNTR1: ribonucleoside-triphosphate reductase (ATP) | ATP + Reduced thioredoxin => dATP + H2O + Oxidized thioredoxin | cytoplasm | 1.17.4.2 | NCGM1179_RS12050 | -
RNTR2: ribonucleoside-triphosphate reductase (GTP) | GTP + Reduced thioredoxin => dGTP + H2O + Oxidized thioredoxin | cytoplasm | 1.17.4.2 | NCGM1179_RS12050 | -
SADT: Sulfate Adenylyltransferase | ATP + H+ + sulfate => 5-adenylyl sulfate(2-) + Diphosphate | cytoplasm | 2.7.7.4 | 1078464.3.5998_10.peg or 1078464.3.5999_9.peg | -
ADSK: Adenylyl-Sulfate Kinase | 5-adenylyl sulfate(2-) + ATP => ADP + H+ + Phosphoadenosine phosphosulfate | cytoplasm | 2.7.1.25 | 1078464.3.5999_9.peg | -
TMDS: Thymidylate Synthase | dUMP + 5,10-Methylenetetrahydrofolate => 7,8-Dihydrofolate + dTMP | cytoplasm | 2.1.1.45 | 1078464.3.4436_20.peg | -
DTMPK: DTMP Kinase | ATP + dTMP => ADP + dTDP | cytoplasm | 2.7.4.12, 2.7.4.13, 2.7.4.9 | WP_003091125.1 or NCGM1179_RS18090 | -
ADK10: adenylate kinase (dTTP) | AMP + dTTP <=> ADP + dTDP | cytoplasm | - | 1078464.3.604_17.peg | -
NDPK4: Nucleoside-Diphosphate Kinase (ATP:dTDP) | ATP + dTDP <=> ADP + dTTP | cytoplasm | 2.7.4.6 | NCGM1179_RS02705 or WP_003092811.1 | -
UMPK: UMP Kinase | ATP + UMP <=> ADP + UDP | cytoplasm | 2.7.4.14, 2.7.4.22, 2.7.4.4 | WP_003158620.1 or NCGM1179_RS03340 or WP_003092485.1 or NCGM1179_RS20275 or WP_003098317.1 or NCGM1179_RS25840 | -
CYTDK3: ITPcytidine 5-phosphotransferase | Cytidine + ITP(3-) => CMP + H+ + IDP(3-) | cytoplasm | 2.7.4.14 | NCGM1179_RS19155 or WP_003091443.1 | -
NDPK9: Nucleoside-Diphosphate Kinase (ATP:IDP) | ATP + IDP(3-) <=> ADP + ITP(3-) | cytoplasm | 2.7.4.6 | NCGM1179_RS02705 or WP_003092811.1 | -

Genes: 1078464.3.604_17.peg, WP_003092485.1, NCGM1179_RS03340, NCGM1179_RS26160, NCGM1179_RS26475, WP_003115517.1, WP_003146599.1, NCGM1179_RS19415, WP_033893110.1, NCGM1179_RS03095, NCGM1179_RS30115, WP_003112838.1, NCGM1179_RS27725, NCGM1179_RS16685, 1078464.3.5999_9.peg, 1078464.3.5470.peg, WP_003093138.1, NCGM1179_RS01840, NCGM1179_RS21425, NCGM1179_RS26650, NCGM1179_RS27735, NCGM1179_RS03855, NCGM1179_RS04435, WP_003092065.1, NCGM1179_RS19155, WP_003091443.1, NCGM1179_RS23850, WP_003112641.1, NCGM1179_RS04560, WP_003092017.1, NCGM1179_RS20275, WP_003098317.1, NCGM1179_RS25840, WP_003091125.1, NCGM1179_RS18090, NCGM1179_RS22870, 1078464.3.513_17.peg, NCGM1179_RS23875, WP_003161034.1, NCGM1179_RS09920, NCGM1179_RS09925, 1078464.3.514_19.peg, NCGM1179_RS02705, WP_003092811.1, 1078464.3.474_16.peg, WP_003106611.1, WP_003091265.1, NCGM1179_RS25830, WP_003096603.1, NCGM1179_RS06235, NCGM1179_RS11750, NCGM1179_RS08095, NCGM1179_RS08100, NCGM1179_RS12050, 1078464.3.5998_10.peg, 1078464.3.4436_20.peg, WP_003158620.1, NCGM1179_RS27225, WP_003095888.1